Cardiolipin Biosynthesis CL(22:6(4Z,7Z,10Z,13Z,16Z,19Z)/22:6(4Z,7Z,10Z,13Z,16Z,19Z)/18:4(6Z,9Z,12Z,15Z)/18:0) (SMP0344866)

Organism: Mus musculus
Category: Metabolite Pathway / Metabolic

Summary
Cardiolipin (CL) is an important component of the inner mitochondrial membrane where it constitutes about 20% of the total lipid composition. It is essential for the optimal function of numerous enzymes that are involved in mitochondrial energy metabolism (Wikipedia). Cardiolipin biosynthesis occurs mainly in the mitochondria, but there also exists an alternative synthesis route for CDP-diacylglycerol that takes place in the endoplasmic reticulum. This second route may supplement this pathway. All membrane-localized enzymes are coloured dark green in the image. First, dihydroxyacetone phosphate (or glycerone phosphate) from glycolysis is used by the cytosolic enzyme glycerol-3-phosphate dehydrogenase [NAD(+)] to synthesize sn-glycerol 3-phosphate. Second, the mitochondrial outer membrane enzyme glycerol-3-phosphate acyltransferase esterifies an acyl-group to the sn-1 position of sn-glycerol 3-phosphate to form 1-acyl-sn-glycerol 3-phosphate (lysophosphatidic acid or LPA). Third, the enzyme 1-acyl-sn-glycerol-3-phosphate acyltransferase converts LPA into phosphatidic acid (PA or 1,2-diacyl-sn-glycerol 3-phosphate) by esterifying an acyl-group to the sn-2 position of the glycerol backbone. PA is then transferred to the inner mitochondrial membrane to continue cardiolipin synthesis. Fourth, magnesium-dependent phosphatidate cytidylyltransferase catalyzes the conversion of PA into CDP-diacylglycerol. Fifth, CDP-diacylglycerol--glycerol-3-phosphate 3-phosphatidyltransferase synthesizes phosphatidylglycerophosphate (PGP). Sixth, phosphatidylglycerophosphatase and protein-tyrosine phosphatase dephosphorylates PGP to form phosphatidylglycerol (PG). Last, cardiolipin synthase catalyzes the synthesis of cardiolipin by transferring a phosphatidyl group from a second CDP-diacylglycerol to PG. It requires a divalent metal cation cofactor.

References
PMID 3027100, PMID 3755721, PMID 3015943, PMID 1721057, PMID 16682971, PMID 16141072